Cardiolipin Biosynthesis CL(8:0/11:0/11:0/11:0) (SMP0667472)

Organism: Rattus norvegicus
Category: Metabolite Pathway / Metabolic
Propagated by homology from SMP0226585

Description
Cardiolipin (CL) is an important component of the inner mitochondrial membrane where it constitutes about 20% of the total lipid composition. It is essential for the optimal function of numerous enzymes that are involved in mitochondrial energy metabolism (Wikipedia). Cardiolipin biosynthesis occurs mainly in the mitochondria, but there also exists an alternative synthesis route for CDP-diacylglycerol that takes place in the endoplasmic reticulum. This second route may supplement this pathway. All membrane-localized enzymes are coloured dark green in the image. First, dihydroxyacetone phosphate (or glycerone phosphate) from glycolysis is used by the cytosolic enzyme glycerol-3-phosphate dehydrogenase [NAD(+)] to synthesize sn-glycerol 3-phosphate. Second, the mitochondrial outer membrane enzyme glycerol-3-phosphate acyltransferase esterifies an acyl-group to the sn-1 position of sn-glycerol 3-phosphate to form 1-acyl-sn-glycerol 3-phosphate (lysophosphatidic acid or LPA). Third, the enzyme 1-acyl-sn-glycerol-3-phosphate acyltransferase converts LPA into phosphatidic acid (PA or 1,2-diacyl-sn-glycerol 3-phosphate) by esterifying an acyl-group to the sn-2 position of the glycerol backbone. PA is then transferred to the inner mitochondrial membrane to continue cardiolipin synthesis. Fourth, magnesium-dependent phosphatidate cytidylyltransferase catalyzes the conversion of PA into CDP-diacylglycerol. Fifth, CDP-diacylglycerol--glycerol-3-phosphate 3-phosphatidyltransferase synthesizes phosphatidylglycerophosphate (PGP). Sixth, phosphatidylglycerophosphatase and protein-tyrosine phosphatase dephosphorylates PGP to form phosphatidylglycerol (PG). Last, cardiolipin synthase catalyzes the synthesis of cardiolipin by transferring a phosphatidyl group from a second CDP-diacylglycerol to PG. It requires a divalent metal cation cofactor.

References
PMID 15057822, PMID 22673903, PMID 15489334, PMID 15632090